One subsystem of RU47_model (JuanJ092/RU47-modelos), a genome-scale metabolic model of an organism or community that the file does not name: 4 reactions and 5 genes.
The model file names no subsystems; reactions are grouped by the subsystem or pathway that their identifiers have in BiGG, VMH, KEGG or MetaCyc, so a group may be only a fragment of its pathway.

1. A6PAG
   ATP + D-Galactose => ADP + D-Galactose 6-phosphate + H+  (cytosol)

2. DGAK
   Alpha D-glucose => D-Fructose  (cytosol)
   Genes: WP_090455848.1

3. Mannose 1 phosphate guanylyltransferase, EC 2.7.7.13
   GTP + H+ + D-Mannose 1-phosphate => GDP-D-mannose + Diphosphate  (cytosol)
   Genes: WP_057713076.1 or WP_090456965.1 or WP_090457590.1

4. D sorbitol dehydrogenase  D fructose producing, EC 1.1.1.14, 1.1.1.15
   NAD+ + D-Sorbitol => D-Fructose + H+ + NADH  (cytosol)
   Genes: WP_090454868.1

Genes: WP_090455848.1, WP_057713076.1, WP_090456965.1, WP_090457590.1, WP_090454868.1

Subsystem: Fructose and mannose metabolism